One subsystem of The Consensus Genome-Scale Metabolic Model of Yeast (hongzhonglu/digital_cell_course), a genome-scale metabolic model of Saccharomyces cerevisiae S288C: 3 reactions.

- 4-hydroxybenzoyl-CoA + H2O -> 4-hydroxybenzoate + CoA + H+ in the mitochondrion. 4-hydroxybenzoate formation, no gene assigned. PMID 11583838.
- geranylgeranyl diphosphate + isopentenyl diphosphate -> diphosphate + pentaprenyl diphosphate in the cytoplasm. geranylgeranyltranstransferase, no gene assigned. PMID 15792955.
- chorismate -> 4-hydroxybenzoate + pyruvate in the cytoplasm. chorismate pyruvate lyase, no gene assigned.

Subsystem: Ubiquinone and other terpenoid-quinone biosynthesis